SRR9205724.asm1 (Gibbons-Lab/2021_microbiome_course_data): Central Metabolism
Organism: an organism or community that the file does not name
7 reactions and 8 genes.
The model file names no subsystems; reactions are grouped by the subsystem or pathway that their identifiers have in BiGG, VMH, KEGG or MetaCyc, so a group may be only a fragment of its pathway.

- 3-Hydroxypropanal + H+ + Nicotinamide adenine dinucleotide - reduced <-> 1,3-Propanediol + Nicotinamide adenine dinucleotide in the cytosol. 1,3-propanediol dehydrogenase (EC 1.1.1.202), encoded by k141_115_28. Rhea 23188, 23189; KEGG R03119; MetaNetX MNXR94691.
- Butanoyl-CoA <-> Isobutyryl-CoA in the cytosol. Isobutyryl-CoA mutase (EC 5.4.99.13), encoded by k141_130_255. Rhea 13141, 13142; KEGG R01181; MetaNetX MNXR100777.
- Myo-Inositol + Nicotinamide adenine dinucleotide -> 2-Inosose + H+ + Nicotinamide adenine dinucleotide - reduced in the cytosol. Inositol 2-dehydrogenase (EC 1.1.1.18), encoded by k141_110_52. Rhea 16949, 16950; KEGG R01183; MetaNetX MNXR100842.
- Acetoacetate + Succinyl-CoA <-> Acetoacetyl-CoA + Succinate in the cytosol. 3-oxoacid CoA-transferase (Succinyl-CoA: acetoacetate) (EC 2.8.3.5), encoded by k141_87_79. Rhea 25480, 25481; KEGG R00410; MetaNetX MNXR102148.
- 2 H+ [periplasm] + Menaquinone 8 [cytosol] + Succinate [cytosol] -> Fumarate [cytosol] + 2 H+ [cytosol] + Menaquinol 8 [cytosol]. Fumarate reductase / succinate dehydrogenase (irreversible) (periplasmic, membrane potential dissipating), encoded by k141_28_3 and k141_28_4 and k141_28_5. MetaNetX MNXR99638.
- ATP + Phosphate + Pyruvate -> AMP + H+ + Phosphoenolpyruvate + Diphosphate in the cytosol. Pyruvate,phosphate dikinase. (EC 2.7.9.1), encoded by k141_91_42. Rhea 10756, 10757; KEGG R00206; MetaNetX MNXR103107.
- Vinylacetyl-CoA <-> Crotonoyl-CoA in the cytosol. Vinylacetyl-CoA Delta-isomerase (EC 5.3.3.3), no gene assigned. Rhea 10572, 10573; KEGG R03031; MetaNetX MNXR105181.

Genes: k141_115_28, k141_28_3, k141_28_4, k141_28_5, k141_130_255, k141_110_52, k141_87_79, k141_91_42